One subsystem of Path2Models BMID000000141614, a genome-scale metabolic model of Acetobacter pasteurianus IFO 3283-22: 2 reactions and 4 genes.
The model assigns no subsystems; reactions are grouped by the KEGG pathway of their KEGG reaction, so a group may be only a fragment of its pathway. Arrows are two-way because the pipeline did not curate directions.

reaction | equation | compartment | EC | gene rule | PMID
L-Phenylalanine:2-oxoglutarate aminotransferase | 2-oxoglutarate + L-phenylalanine <=> keto-phenylpyruvate + L-glutamate | intracellular | 2.6.1.1, 2.6.1.24, 2.6.1.42, 2.6.1.5, 2.6.1.57, 2.6.1.58, 2.6.1.60, 2.6.1.7, 2.6.1.9 | APA22_23090 or APA22_19530 or APA22_19540 or APA22_20750 | -
L-phenylalanine:pyruvate aminotransferase | pyruvate + L-phenylalanine <=> keto-phenylpyruvate + L-alanine zwitterion | intracellular | 2.6.1.58 | APA22_19530 or APA22_19540 or APA22_20750 or APA22_23090 | -

Genes: APA22_23090, APA22_19530, APA22_19540, APA22_20750

Subsystem: Tropane, piperidine and pyridine alkaloid biosynthesis